MJR8396C (wtscott31/megasphaera-mjr8396c-gem): adenine and adenosine salvage V
Organism: an organism or community that the file does not name
13 reactions and 3 genes.

1. Adenosine aminohydrolase, EC 3.5.4.4
   H2O + H+ + Adenosine → NH3 + Inosine  (cytosol)
   KEGG R01560; MetaNetX MNXR95432

2. inosine:phosphate alpha-D-ribosyltransferase, EC 2.4.2.1
   Phosphate + Inosine ⇌ Ribose 1-phosphate + HYXN  (cytosol)
   Genes: KQ958202_1_50 or KQ958207_1_40
   KEGG R01863; MetaNetX MNXR103347

3. Deoxyinosine:orthophosphate ribosyltransferase, EC 2.4.2.2, 2.4.2.4
   Phosphate + Deoxyinosine ⇌ HYXN + deoxyribose-1-phosphate  (cytosol)
   Genes: KQ958159_1_6 or KQ958202_1_50 or KQ958207_1_40
   KEGG R02748; MetaNetX MNXR103348

4. Deoxyguanosine:orthophosphate ribosyltransferase, EC 2.4.2.2, 2.4.2.4
   Phosphate + Deoxyguanosine ⇌ deoxyribose-1-phosphate + Guanine  (cytosol)
   Genes: KQ958159_1_6 or KQ958202_1_50 or KQ958207_1_40
   KEGG R01969; MetaNetX MNXR103346

5. guanosine:phosphate alpha-D-ribosyltransferase, EC 2.4.2.1
   Phosphate + Guanosine ⇌ Ribose 1-phosphate + Guanine  (cytosol)
   Genes: KQ958202_1_50 or KQ958207_1_40
   KEGG R02147; MetaNetX MNXR103345

6. Adenosine:phosphate alpha-D-ribosyltransferase, EC 2.4.2.1
   Phosphate + Adenosine ⇌ Ribose 1-phosphate + Adenine  (cytosol)
   Genes: KQ958202_1_50 or KQ958207_1_40
   KEGG R01561; MetaNetX MNXR103343

7. Deoxyadenosine:orthophosphate ribosyltransferase, EC 2.4.2.1
   Phosphate + Deoxyadenosine ⇌ Adenine + deoxyribose-1-phosphate  (cytosol)
   Genes: KQ958202_1_50 or KQ958207_1_40
   KEGG R02557; MetaNetX MNXR103344

8. deoxyuridine:orthophosphate 2-deoxy-D-ribosyltransferase, EC 2.4.2.2, 2.4.2.4
   Phosphate + Deoxyuridine ⇌ Uracil + deoxyribose-1-phosphate  (cytosol)
   Genes: KQ958159_1_6 or KQ958202_1_50 or KQ958207_1_40
   KEGG R02484; MetaNetX MNXR97818

9. purine-nucleoside:phosphate ribosyltransferase, EC 2.4.2.1
   Phosphate + Nebularine ⇌ Ribose 1-phosphate + Purine  (cytosol)
   Genes: KQ958202_1_50 or KQ958207_1_40
   KEGG R08368; MetaNetX MNXR103350

10. N-Ribosylnicotinamide:orthophosphate ribosyltransferase, EC 2.4.2.1
   Phosphate + N-Ribosylnicotinamide → H+ + Ribose 1-phosphate + Nicotinamide  (cytosol)
   Genes: KQ958202_1_50 or KQ958207_1_40
   KEGG R02294; MetaNetX MNXR103048

11. Nicotinate D-ribonucleoside:orthophosphate ribosyltransferase, EC 2.4.2.1
   Phosphate + Nicotinate D-ribonucleoside → H+ + Ribose 1-phosphate + Niacin  (cytosol)
   Genes: KQ958202_1_50 or KQ958207_1_40
   KEGG R02295; MetaNetX MNXR102011

12. Xanthosine:orthophosphate ribosyltransferase, EC 2.4.2.1
   Phosphate + Xanthosine → Ribose 1-phosphate + XAN  (cytosol)
   Genes: KQ958202_1_50 or KQ958207_1_40
   KEGG R02297; MetaNetX MNXR103349

13. Deoxyadenosine aminohydrolase, EC 3.5.4.4
   H2O + H+ + Deoxyadenosine → NH3 + Deoxyinosine  (cytosol)
   KEGG R02556; MetaNetX MNXR97076